Organism: Bos taurus
Category: Metabolic
Propagated by homology from PW042950

Reactions among these elements:
1. Dihydroxyacetone phosphate + NADH => Glycerol 3-phosphate + NAD; catalysed by Glycerol-3-phosphate dehydrogenase [NAD(+)], cytoplasmic (GPD1)
2. Isodocosanoyl-CoA + Glycerol 3-phosphate => Coenzyme A + LysoPA(i-22:0/0:0); catalysed by Glycerol-3-phosphate acyltransferase (GNPAT)
3. LysoPA(i-22:0/0:0) + Anteisoheneicosanoyl-CoA => Coenzyme A + PA(i-22:0/a-21:0); catalysed by 1-Acyl-sn-glycerol-3-phosphate acyltransferase
4. PA(i-22:0/a-21:0) + Water => DG(i-22:0/a-21:0/0:0) + Phosphate; catalysed by Phosphatidate phosphatase
5. DG(i-22:0/a-21:0/0:0) + Tetradecanoyl-CoA  => TG(i-22:0/a-21:0/14:0) + Coenzyme A; catalysed by Diacylglycerol O-acyltransferase

Proteins:
Glycerol-3-phosphate dehydrogenase [NAD(+)], cytoplasmic (GPD1, Q5EA88)

Metabolites:
Anteisoheneicosanoyl-CoA; Coenzyme A; DG(i-22:0/a-21:0/0:0); Dihydroxyacetone phosphate; Glycerol 3-phosphate; Hydrogen Ion; Isodocosanoyl-CoA; LysoPA(i-22:0/0:0); NAD; NADH; PA(i-22:0/a-21:0); Phosphate; Tetradecanoyl-CoA ; TG(i-22:0/a-21:0/14:0); Water

Summary:
A triglyceride (TG, triacylglycerol, TAG, or triacylglyceride) is an ester derived from glycerol and three fatty acids. Triglycerides are the main constituents of body fat in humans and other animals, as well as vegetable fat. They are also present in the blood to enable the bidirectional transference of adipose fat and blood glucose from the liver, and are a major component of human skin oils. (Wikipedia) De novo biosynthesis of triglycerides is also known as the phosphatidic acid pathway, and it is mainly associated with the liver and adipose tissue. All membrane-localized enzymes are coloured dark green in the image. First, dihydroxyacetone phosphate (or glycerone phosphate) from glycolysis is used by the cytosolic enzyme glycerol-3-phosphate dehydrogenase [NAD(+)] to synthesize sn-glycerol 3-phosphate. Second, the mitochondrial outer membrane enzyme glycerol-3-phosphate acyltransferase esterifies an acyl-group to the sn-1 position of sn-glycerol 3-phosphate to form 1-acyl-sn-glycerol 3-phosphate (lysophosphatidic acid or LPA). The next three steps are localized to the endoplasmic reticulum membrane. The enzyme 1-acyl-sn-glycerol-3-phosphate acyltransferase converts LPA into phosphatidic acid (1,2-diacyl-sn-glycerol 3-phosphate) by esterifying an acyl-group to the sn-2 position of the glycerol backbone. Next, magnesium-dependent phosphatidate phosphatase catalyzes the conversion of phosphatidic acid into diacylglycerol. Last, the enzyme diacylglycerol O-acyltransferase synthesizes triacylglycerol from diacylglycerol and a fatty acyl-CoA.

Pathway: De Novo Triacylglycerol Biosynthesis TG(i-22:0/a-21:0/14:0) (PW167040)